One subsystem of KBase model GCF_000019285.1, a genome-scale metabolic model of Francisella philomiragia subsp. philomiragia ATCC 25017: 4 reactions and 3 genes.
The model file names no subsystems; reactions are grouped by the subsystem or pathway that their identifiers have in BiGG, VMH, KEGG or MetaCyc, so a group may be only a fragment of its pathway.

1. L-lysine carboxy-lyase (cadaverine-forming), EC 4.1.1.18
   L-Lysine + H+ -> CO2 + Cadaverine  (cytosol)
   Genes: FPHI_RS01705

2. 6-Amino-2-oxohexanoate cyclation
   2-Oxo-6-aminocaproate -> H2O + H+ + delta1-Piperideine-2-carboxylate  (cytosol)

3. L-Lysine 2,3-aminomutase, EC 5.4.3.2
   L-Lysine <-> L-beta-Lysine  (cytosol)
   Genes: FPHI_RS08350

4. Butanoyl-CoA:(acceptor) 2,3-oxidoreductase, EC 1.3.1.44, 1.3.8.1
   NADH + H+ + Crotonyl-CoA -> NAD + Butyryl-CoA  (cytosol)
   Genes: FPHI_RS06420

Subsystem: Lysine degradation